One subsystem of iEcan (maureencarey/paradigm), a genome-scale metabolic model of an organism or community that the file does not name: 3 reactions.
The model file names no subsystems; reactions are grouped by the subsystem or pathway that their identifiers have in BiGG, VMH, KEGG or MetaCyc, so a group may be only a fragment of its pathway.

1. Glutathione peridoxase, EC 1.11.1.9
   2 Reduced glutathione + Hydrogen peroxide → Oxidized glutathione + 2 H2O  (cytoplasm)

2. Glutathione hydralase (periplasmic), EC 3.4.19.13
   Reduced glutathione + H2O → Cys Gly + L-Glutamate  (cytoplasm)

3. Glutathione peroxidase, EC 1.11.1.9
   2 Reduced glutathione + Hydrogen peroxide → Oxidized glutathione + 2 H2O  (extracellular)

Subsystem: Glutathione metabolism